A KEGG organism pathway
Organism: Bacillus sp. 1NLA3E (Prokaryotes > Bacteria > Bacilli > Bacillus)
Derived from the reference map by orthology, which does not show that the pathway is active here.

## Genes
- B1NLA3E_06865: DNA mismatch repair protein MutS [K03555]
- B1NLA3E_17015: recombination and DNA strand exchange inhibitor protein [K07456]
- mutL (B1NLA3E_06870): DNA mismatch repair protein [K03572]
- B1NLA3E_01625: ATP-dependent DNA helicase [K03657; EC 5.6.2.4]
- B1NLA3E_04915: ATP-dependent DNA helicase [K03657; EC 5.6.2.4]
- B1NLA3E_10505: hypothetical protein [K03657; EC 5.6.2.4]
- xseA (B1NLA3E_15450): exodeoxyribonuclease VII large subunit [K03601; EC 3.1.11.6]
- B1NLA3E_15445: exodeoxyribonuclease VII small subunit [K03602; EC 3.1.11.6]
- B1NLA3E_16520: single-stranded-DNA-specific exonuclease RecJ [K07462; EC 3.1.-.-]
- B1NLA3E_21195: single-strand binding protein [K03111]
- B1NLA3E_22195: single-strand binding protein [K03111]
- dnaE (B1NLA3E_17205): DNA polymerase III DnaE [K02337; EC 2.7.7.7]
- polC (B1NLA3E_06615): DNA polymerase III PolC [K03763; EC 2.7.7.7]
- B1NLA3E_00010: DNA polymerase III subunit beta [K02338; EC 2.7.7.7]
- B1NLA3E_00095: DNA polymerase III subunits gamma and tau [K02343; EC 2.7.7.7]
- holA (B1NLA3E_16225): DNA polymerase III subunit delta [K02340; EC 2.7.7.7]
- B1NLA3E_00140: DNA polymerase III subunit delta' [K02341; EC 2.7.7.7]
- B1NLA3E_01875: exonuclease family protein [K02342; EC 2.7.7.7]
- B1NLA3E_02130: hypothetical protein [K02342; EC 2.7.7.7]
- B1NLA3E_09345: DNA polymerase III subunit epsilon [K02342; EC 2.7.7.7]
- ligA (B1NLA3E_01630): NAD-dependent DNA ligase LigA [K01972; EC 6.5.1.2]

Name of this pathway: Mismatch repair - Bacillus sp. 1NLA3E
KEGG pathway baci03430
Class: Genetic Information Processing > Replication and repair
